One subsystem of 338188.169 (emmamglass/ProbioticsAndWomensHealth), a genome-scale metabolic model of Bacteroides finegoldii: 18 reactions and 20 genes.
The model file names no subsystems; reactions are grouped by the subsystem or pathway that their identifiers have in BiGG, VMH, KEGG or MetaCyc, so a group may be only a fragment of its pathway.
The model names genes by KEGG entries, such as bxy:BXY_30470. These are probably homologs, not this organism's own genes.

- Pretyrosine + H+ => H2O + CO2 + L-Phenylalanine in the cytosol. L-Arogenate hydro-lyase (decarboxylating) (EC 4.2.1.51, 4.2.1.91), encoded by bxy:BXY_30470 or kpi:D364_15200.
- Shikimate + NADP <=> 3-Dehydroshikimate + NADPH + H+ in the cytosol. Shikimate 5-Dehydrogenase (EC 1.1.1.25, 1.1.1.282), encoded by bxy:BXY_33190.
- 5-Dehydroquinate <=> H2O + 3-Dehydroshikimate in the cytosol. 3-DEHYDROQUINATE-DEHYDRATASE-RXN (EC 4.2.1.10), encoded by bcac:CGC64_02640.
- ATP + Shikimate <=> ADP + H+ + 3-phosphoshikimate in the cytosol. ATP:shikimate 3-phosphotransferase (EC 2.7.1.71), encoded by bxy:BXY_27000.
- 3-phosphoshikimate + Phosphoenolpyruvate => Phosphate + 5-O--1-Carboxyvinyl-3-phosphoshikimate in the cytosol. 3-Phosphoshikimate 1-Carboxyvinyltransferase (EC 2.5.1.19), encoded by bxy:BXY_10990 or een:BBD30_05545.
- 5-O--1-Carboxyvinyl-3-phosphoshikimate => Phosphate + Chorismate in the cytosol. Chorismate Synthase (EC 4.2.3.5), encoded by bcae:A4V03_13540.
- Chorismate + L-Glutamine => Anthranilate + Pyruvate + L-Glutamate + H+ in the cytosol. ANS (EC 4.1.3.27), encoded by bxy:BXY_00930 or bcae:A4V03_10220.
- Anthranilate + PRPP => N-5-phosphoribosyl-anthranilate + PPi + H+ in the cytosol. ANPRT (EC 2.4.2.18), encoded by bxy:BXY_00920 or daa:AKL17_1428.
- N-5-phosphoribosyl-anthranilate <=> 1-(2-carboxyphenylamino)-1-deoxyribulose 5-phosphate in the cytosol. Pra Isomerase (EC 5.3.1.24), encoded by boa:Bovatus_01221.
- H+ + 1-(2-carboxyphenylamino)-1-deoxyribulose 5-phosphate => H2O + CO2 + Indoleglycerol phosphate in the cytosol. 1-(2-Carboxyphenylamino)-1-deoxy-D-ribulose-5-phosphate (EC 4.1.1.48), encoded by bxy:BXY_00910.
- Indoleglycerol phosphate <=> indol + Glyceraldehyde3-phosphate in the cytosol. (1S,2R)-1-C-(Indol-3-Yl)Glycerol 3-Phosphate D-Glyceraldehyde-3-Phosphate-Lyase (EC 4.1.2.8, 4.2.1.20), encoded by bcac:CGC64_14410 or bxy:BXY_00950 or bcac:CGC64_09250.
- L-Serine + indol => L-Tryptophan + H2O in the cytosol. L-Serine hydro-lyase (adding indoleglycerol-phosphate) (EC 4.2.1.122, 4.2.1.20), encoded by bcac:CGC64_14410 or bxy:BXY_00950 or bcac:CGC64_09250.
- NH3 + Chorismate => H2O + Pyruvate + H+ + Anthranilate in the cytosol. Chorismate Pyruvate-Lyase (Amino-Accepting; Anthranilate-Forming) (EC 4.1.3.27), encoded by bxy:BXY_00930 or bcae:A4V03_10220.
- Chorismate => Prephenate in the cytosol. Chorismate Mutase (EC 5.4.99.5), encoded by boa:Bovatus_04051.
- Prephenate + NAD => p-hydroxyphenylpyruvate + NADH + CO2 in the cytosol. Prephenate Dehydrogenase (EC 1.3.1.12), encoded by pfus:ADJ77_03710.
- H+ + Prephenate => H2O + CO2 + Phenylpyruvate in the cytosol. Prephenate Dehydratase (EC 4.2.1.51, 4.2.1.91), encoded by bxy:BXY_30470 or kpi:D364_15200.
- H2O + Phosphoenolpyruvate + D-Erythrose4-phosphate => Phosphate + DAHP in the cytosol. 2-Deoxy-D-Arabino-Heptulosonate 7-Phosphate Synthetase, Mitochondrial (EC 2.5.1.54, 4.1.2.15), no gene assigned.
- DAHP => 5-Dehydroquinate + Phosphate in the cytosol. 3-Dehydroquinate-Synthase-Rxn.D (EC 4.2.3.4), encoded by bxy:BXY_30950.

Subsystem: Phenylalanine, tyrosine and tryptophan biosynthesis